Cyanoamino acid metabolism in Staphylococcus aureus subsp. aureus DSM 20231
Subsystem of 1241616.6 (emmamglass/PATHGENN), a genome-scale metabolic model of Staphylococcus aureus subsp. aureus DSM 20231. It holds 3 reactions and 2 genes.
The model file names no subsystems; reactions are grouped by the subsystem or pathway that their identifiers have in BiGG, VMH, KEGG or MetaCyc, so a group may be only a fragment of its pathway.
Gene identifiers with a prefix, such as mfol:DXT68_14260, appear to be sequence matches in KEGG and can belong to other species.

1. (R)-Prunasin beta-D-glucohydrolase, EC 3.2.1.118
   H2O + (R)-Prunasin <=> Mandelonitrile + ALPHA-D-GLUCOSE  (cytosol)
   Genes: mfol:DXT68_14260

2. amygdalin beta-glucosidase, EC 3.2.1.117
   (R)-Prunasin + ALPHA-D-GLUCOSE <=> (R)-Amygdalin + H2O  (cytosol)
   Genes: mfol:DXT68_14260

3. (5-Glutamyl)-peptide:amino-acid 5-glutamyltransferase, EC 2.3.2.2
   L-3-Cyanoalanine + L-Glutamate <=> gamma-Glutamyl-beta-cyanoalanine + H2O  (cytosol)
   Genes: sac:SACOL0188

Genes: mfol:DXT68_14260, sac:SACOL0188